gapfilled_cpd00015_c0 (C-CoMP-STC/GEM-mit1002), a genome-scale metabolic model of an organism or community that the file does not name: subsystems with one or two reactions
The model file names no subsystems; reactions are grouped by the subsystem or pathway that their identifiers have in BiGG, VMH, KEGG or MetaCyc, so a group may be only a fragment of its pathway.

Biosynthesis of siderophore group nonribosomal peptides
- H2O + Isochorismate => Pyruvate + 2,3-Dihydroxy-2,3-dihydrobenzoate in the cytosol. Isochorismate pyruvate-hydrolase (EC 3.3.2.1), encoded by 2469 or 2468.

glycerol-3-phosphate to cytochrome bo oxidase electron transfer
- Glycerol-3-phosphate + Ubiquinone-8 => Glycerone-phosphate + Ubiquinol-8 in the cytosol. sn-glycerol 3-phosphate:ubiquinone-8 oxidoreductase (EC 1.1.5.3, 1.1.99.5), encoded by 193.
- Glycerol-3-phosphate + 2-Demethylmenaquinone 8 => Glycerone-phosphate + 2-Demethylmenaquinol 8 in the cytosol. anaerobic glycerol-3-phosphate dehydrogenase (EC 1.1.5.3, 1.1.99.5), encoded by 193.

superpathway of (Kdo)2-lipid A biosynthesis
- D-Arabinose5-phosphate <=> D-Ribulose5-phosphate in the cytosol. D-arabinose-5-phosphate aldose-ketose-isomerase (EC 5.3.1.13), encoded by 812.

(aminomethyl)phosphonate degradation
- H2O + PPi => 2 Phosphate + H+ in the cytosol. diphosphate phosphohydrolase (EC 3.6.1.1), encoded by 163.

Taurine and hypotaurine metabolism
- ATP + Acetate <=> ADP + Acetylphosphate in the cytosol. ATP:acetate phosphotransferase (EC 2.7.2.1, 2.7.2.15), encoded by 1420.
- Phosphate + Acetyl-CoA <=> CoA + Acetylphosphate in the cytosol. acetyl-CoA:phosphate acetyltransferase (EC 2.3.1.8), encoded by 1421.

2-deoxy-D-glucose 6-phosphate degradation
- NAD + 2-Deoxy-D-gluconate <=> NADH + H+ + 3-Dehydro-2-deoxy-D-gluconate in the cytosol. 2-deoxy-D-gluconate 3-dehydrogenase (EC 1.1.1.125), encoded by 3196 or 2340.

sporopollenin precursors biosynthesis
- H2O + Lauroyl-CoA => CoA + H+ + ddca in the cytosol. lauroyl-CoA hydrolase (EC 3.1.2.2), encoded by 1938.

Cyanoamino acid metabolism
- L-Glutamate + L-3-Cyanoalanine <=> H2O + gamma-Glutamyl-beta-cyanoalanine in the cytosol. (5-Glutamyl)-peptide:amino-acid 5-glutamyltransferase (EC 2.3.2.2), encoded by 521 or 1529 or 2173 or 402.

L-lysine biosynthesis I
- Pyruvate + L-Aspartate4-semialdehyde => 2 H2O + H+ + Dihydrodipicolinate in the cytosol. L-Aspartate-4-semialdehyde hydro-lyase (adding pyruvate and cyclizing) (EC 4.2.1.52), encoded by 2122.

glycerol degradation I
- Glycerol [cytosol] <=> Glycerol [extracellular]. glycerol transport in/out via diffusion reversible, encoded by 3158.

superpathway of phospholipid biosynthesis I (bacteria)
- Glycerol-3-phosphate + strcoa => CoA + 1-octadecanoyl-sn-glycerol 3-phosphate in the cytosol. acyl-CoA:sn-glycerol-3-phosphate 1-O-acyltransferase (EC 2.3.1.15), encoded by 3918.

Aminobenzoate degradation
- H2O + Benzamide => NH3 + Benzoate in the cytosol. Acylamide aminohydrolase (EC 3.5.1.4), encoded by 3639.
- H2O + 4-Nitrophenyl phosphate => Phosphate + PNP in the cytosol. 4-Nitrophenyl phosphate phosphohydrolase (EC 3.1.3.1, 3.1.3.2, 3.1.3.41), encoded by 2338 or 2948 or 2731.

1,3-propanediol biosynthesis (engineered)
- D-Glucose [extracellular] + H+ [extracellular] <=> D-Glucose [cytosol] + H+ [cytosol]. D-glucose transport in via proton symport, encoded by 3049.

Carbon fixation pathways in prokaryotes
- NADPH + Acrylyl-CoA <=> NADP + Propionyl-CoA in the cytosol. propanoyl-CoA:NADP+ 2-oxidoreductase (EC 1.3.1.-, 1.3.1.84), encoded by 2424.
- Fumarate + FADH2 => FAD + Succinate + H+ in the cytosol. Succinate:(acceptor) oxidoreductase (EC 1.3.99.1), encoded by 1866 or 1865.

superoxide radicals degradation
- O2 + H2O2 => 2 H+ + 2 O2- in the cytosol. Superoxide:superoxide oxidoreductase (EC 1.15.1.1), encoded by 2966 or 1199.

Geraniol degradation
- ATP + H2CO3 + Geranoyl-CoA => ADP + Phosphate + H+ + Isohexenyl-glutaconyl-CoA in the cytosol. Geranoyl-CoA:carbon-dioxide ligase (ADP-forming) (EC 6.4.1.5), encoded by 753.
- 3-Hydroxy-3-(4-methylpent-3-en-1-yl)glutaryl-CoA <=> Acetate + 7-Methyl-3-oxo-6-octenoyl-CoA in the cytosol. 3-hydroxy-3-(4-methylpent-3-en-1-yl)glutaryl-CoA acetate-lyase (7-methyl-3-oxooct-6-enoyl-CoA-forming) (EC 4.1.3.26, 4.1.3.4), encoded by 1601.

Aminoacyl-tRNA biosynthesis
- ATP + L-Proline + tRNA(Pro) => PPi + AMP + 2 H+ + L-Prolyl-tRNA(Pro) in the cytosol. L-Proline:tRNA(Pro) ligase (AMP-forming) (EC 6.1.1.15), encoded by 2674.

rubber biosynthesis
- Isopentenyldiphosphate + Farnesyldiphosphate => PPi + H+ + trans,trans,cis-Geranylgeranyl diphosphate in the cytosol. Farnesyl diphosphate:Isopentenyl diphosphate farnesyl cistransferase (EC 2.5.1.-), encoded by 982.

glycerol degradation V
- Phosphoenolpyruvate + Glycerone <=> Pyruvate + Glycerone-phosphate in the cytosol. Phosphoenolpyruvate:glycerone phosphotransferase (EC 2.7.1.121), encoded by 803.

D-Glutamine and D-glutamate metabolism
- ATP + L-Alanine + UDP-MurNAc => ADP + Phosphate + H+ + UDP-N-acetylmuramoyl-L-alanine in the cytosol. UDP-N-acetylmuramate:L-alanine ligase (ADP-forming) (EC 6.3.2.8), encoded by 2921.
- ATP + D-Glutamate + UDP-N-acetylmuramoyl-L-alanine => ADP + Phosphate + H+ + UDP-N-acetylmuramoyl-L-alanyl-D-glutamate in the cytosol. UDP-N-acetylmuramoyl-L-alanine:D-glutamate ligase(ADP-forming) (EC 6.3.2.9), encoded by 2924.

formaldehyde oxidation II (glutathione-dependent)
- NADP + S-(Hydroxymethyl)glutathione <=> NADPH + H+ + S-Formylglutathione in the cytosol. S-(hydroxymethyl)glutathione:NADP+ oxidoreductase (EC 1.1.1.284), encoded by 2985.

heterolactic fermentation
- NAD + 6-Phospho-D-gluconate => NADH + CO2 + D-Ribulose5-phosphate in the cytosol. rxn11040 (EC 1.1.1.343, 1.1.1.44), encoded by 2314.

ATP biosynthesis
- ADP [cytosol] + Phosphate [cytosol] + 4 H+ [extracellular] <=> H2O [cytosol] + ATP [cytosol] + 3 H+ [cytosol]. F(1)-ATPase (EC 3.6.3.14, 7.1.2.2), encoded by 3996 or 3997 or 3998 or (3995 and 3992 and 3999 and 3993 and 3991 and 3994).

adenosylcobalamin biosynthesis II (aerobic)
- S-Adenosyl-L-methionine + UroporphyrinogenIII <=> S-Adenosyl-homocysteine + H+ + Precorrin 1 in the cytosol. S-adenosyl-L-methionine:uroporphyrinogen-III C-methyltransferase (EC 2.1.1.107), encoded by 645 or 682.
- S-Adenosyl-L-methionine + Precorrin 1 <=> S-Adenosyl-homocysteine + Precorrin 2 in the cytosol. S-adenosyl-L-methionine:precorrin-1 C-methyltransferase (EC 2.1.1.107), encoded by 645 or 682.

superpathway of methylglyoxal degradation
- D-Lactate + Ubiquinone-8 => Pyruvate + Ubiquinol-8 in the cytosol. D-lactate dehydrogenase (EC 1.1.-.-, 1.1.2.4, 1.1.5.-), encoded by 3222 or 1895 or 2582.

aerobic respiration I (cytochrome c)
- NADH + H+ + Ubiquinone-8 => NAD + Ubiquinol-8 in the cytosol. dihydronicotinamide adenine dinucleotide-coenzyme Q reductase (EC 1.6.5.2, 1.6.5.3, 1.6.5.9), encoded by 1625 or 3770 or 2250 or 3764.
- Succinate + Ubiquinone-8 <=> Fumarate + Ubiquinol-8 in the cytosol. fumarate reductase complex (i.e. FRD, involved in anaerobic respiration, repressed in aerobic respiration) (EC 1.3.5.1, 1.3.99.1), encoded by (1866 and 1865) or 1868 or 1867.

Biosynthesis of unsaturated fatty acids
- H2O + strcoa => CoA + H+ + ocdca in the cytosol. Stearoyl-CoA hydrolase (EC 3.1.2.2), encoded by 1938.

ophiobolin F biosynthesis
- Isopentenyldiphosphate + Geranylgeranyl diphosphate => PPi + H+ + pendp in the cytosol. geranylgeranyl-diphosphate:isopentenyl-diphosphate transtransferase (EC 2.5.1.81), encoded by 559.

enterobacterial common antigen biosynthesis
- UDP-N-acetylglucosamine + Undecaprenylphosphate <=> UMP + Undecaprenyl diphospho N-acetyl-glucosamine in the cytosol. UDP-N-acetyl-D-glucosamine:undecaprenyl-phosphate N-acetyl-D-glucosamine phosphotransferase (EC 2.7.8.33), encoded by 953.

phenylmercury acetate degradation
- NADP + Hg <=> NADPH + H+ + Hg2+ in the cytosol. Hg:NADP+ oxidoreductase (EC 1.16.1.1), encoded by 1976.

long-chain fatty acid activation
- ATP + CoA + ocdca => PPi + AMP + H+ + strcoa in the cytosol. acyl-coenzyme A ligase (EC 6.2.1.3), encoded by 2502 or 3251 or 2279 or 2454 or 744 or 2455 or 781.
- ATP + CoA + Myristic acid => PPi + AMP + H+ + Myristoyl-CoA in the cytosol. acyl-coenzyme A ligase (EC 6.2.1.3), encoded by 2502 or 3251 or 2279 or 2454 or 744 or 2455 or 781.

L-valine degradation I
- FADH2 + Methacrylyl-CoA => FAD + H+ + Isobutyryl-CoA in the cytosol. isobutyryl-CoA dehydrogenase (EC 1.3.8.-), encoded by 1899.

Styrene degradation
- H2O + Acrylamide => NH3 + Acrylate in the cytosol. AMID5 (EC 3.5.1.4), encoded by 3639.

superpathway of histidine, purine, and pyrimidine biosynthesis
- S-Dihydroorotate + Ubiquinone-8 => Orotate + Ubiquinol-8 in the cytosol. (S)-dihydroorotate:quinone oxidoreductase (EC 1.3.3.1, 1.3.5.2), encoded by 1954.

9-decynoate biosynthesis
- ATP + Decanoate + ACP => PPi + AMP + H+ + Decanoyl-ACP in the cytosol. acyl-[acyl-carrier-protein] synthetase  (n-C10:0) (EC 6.2.1.20), encoded by 1665.

sedoheptulose bisphosphate bypass
- ATP + Sedoheptulose7-phosphate => ADP + H+ + Sedoheptulose 1,7-bisphosphate in the cytosol. ATP:Sedoheptulose 7-phosphate 1-phosphotransferase (EC 2.7.1.11), encoded by 1912.

pentose phosphate pathway (oxidative branch) I
- NADP + D-glucose-6-phosphate <=> NADPH + H+ + 6-phospho-D-glucono-1-5-lactone in the cytosol. D-glucose-6-phosphate:NADP+ 1-oxidoreductase (EC 1.1.1.363, 1.1.1.49), encoded by 2324.

beta-alanine biosynthesis II
- ATP + CoA + Propionate => PPi + AMP + H+ + Propionyl-CoA in the cytosol. Propanoate:CoA ligase (AMP-forming) (EC 6.2.1.1, 6.2.1.17), encoded by 1410.

superpathway of fucose and rhamnose degradation
- alpha-L-Rhamnose <=> beta-L-Rhamnose in the cytosol. RXN0-5306 (EC 5.1.3.-, 5.1.3.32), encoded by 3202.

thiamine diphosphate biosynthesis I (E. coli)
- 2 H+ + 4-Amino-2-methyl-5-diphosphomethylpyrimidine + (2R,5Z)-4-methyl-5-[2-(phosphonatooxy)ethylidene]-2,5-dihydro-1,3-thiazole-2-carboxylate => CO2 + PPi + Thiamine phosphate in the cytosol. thiamin phosphate synthase (EC 2.5.1.3), encoded by 91.

thiazole biosynthesis II (aerobic bacteria)
- PPi + Adenylated-ThiS-Proteins => ATP + C-terminal Gly-Gly residue in the cytosol. ATP:[ThiS] adenylyltransferase (EC 2.7.7.73, 2.7.7.M15), encoded by 90.
- 2 H2O + H+ + (2R,5Z)-4-methyl-5-[2-(phosphonatooxy)ethylidene]-2,5-dihydro-1,3-thiazole-2-carboxylate + C-terminal Gly-Gly residue => 1-deoxy-D-xylulose5-phosphate + Iminoglycine + C-terminal Gly-NH-CH(2)-C(O)SH residue in the cytosol. thiazole synthase (EC 2.8.1.10), encoded by 88.

bis(guanylyl molybdenum cofactor) biosynthesis
- H+ + Molybdopterin + Mo-molybdopterin <=> H2O + bis(molybdenum cofactor) in the cytosol. rxn41683_c0, encoded by 1642.
- 2 GTP + bis(molybdenum cofactor) <=> 2 PPi + bis(guanylyl molybdopterin) cofactor in the cytosol. rxn44539_c0 (EC 2.7.7.77), encoded by 1642.

cytidylyl molybdenum cofactor biosynthesis
- CTP + Mo-molybdopterin <=> PPi + MCD in the cytosol. molybdenum cofactor cytidylyltransferase (EC 2.7.7.76), encoded by 2149.

prenylated FMNH2 biosynthesis
- FMNH2 + DMAP <=> Phosphate + 3,3,4,5-tetramethyl-7-[(2S,3S,4R)-2,3,4-trihydroxy-5-(phosphonatooxy)pentyl]-2,3-dihydro-1H,7H-naphtho[1,8-fg]pteridine-9,11(8H,10H)-dione in the cytosol. rxn46694_c0 (EC 2.5.1.129), encoded by 160.

biotin biosynthesis II
- L-Lysine + 8-Amino-7-oxononanoate <=> 7-8-Diaminononanoate + Allysine in the cytosol. L-lysine:8-amino-7-oxononanoate aminotransferase (EC 2.6.1.105), encoded by 1334.

thiazole biosynthesis I (facultative anaerobic bacteria)
- NADPH + S-Adenosyl-L-methionine + L-Tyrosine <=> NADP + L-Methionine + p-Cresol + 5'-Deoxyadenosine + Iminoglycine in the cytosol. rxn42709_c0 (EC 4.1.99.19), encoded by 87.

guanylyl molybdenum cofactor biosynthesis
- GTP + Mo-molybdopterin <=> PPi + MGD in the cytosol. MobA (EC 2.7.7.77), encoded by 1642.

pyruvate fermentation to acetate and lactate I
- NAD + CoA + Pyruvate => NADH + CO2 + Acetyl-CoA in the cytosol. pyruvate:NAD+ 2-oxidoreductase (CoA-acetylating) (EC 1.2.1.-, 1.2.1.M10, 1.2.4.1), encoded by 2898 or 2899 or 2900.

methylerythritol phosphate pathway I
- H2O + 1-Hydroxy-2-methyl-2-butenyl 4-diphosphate + Oxidized-flavodoxins <=> 2 H+ + 2-C-methyl-D-erythritol2-4-cyclodiphosphate + Reduced-flavodoxins in the cytosol. rxn43581_c0 (EC 1.17.7.3), encoded by 2690.

lipoate biosynthesis and incorporation III (Bacillus)
- Octanoyl-ACP + Gcv-H <=> H+ + ACP + N(6)-octanoyl-L-lysine residue in the cytosol. octanoyl:GcvH transferase (EC 2.3.1.181), encoded by 1769.

glycogen degradation I
- Phosphate + Maltotetraose => Glucose-1-phosphate + Amylotriose in the cytosol. maltodextrin phosphorylase (EC 2.4.1.1), encoded by 1473.

L-lysine degradation VII
- H2O2 + 2-Oxo-6-aminocaproate => H2O + CO2 + 5-Aminopentanoate in the cytosol. RXN-8243, no gene assigned.

Tropane, piperidine and pyridine alkaloid biosynthesis
- H2O + NAD + L-Lysine <=> NADH + NH3 + H+ + Allysine in the cytosol. L-Lysine:NAD+ 6-oxidoreductase (deaminating) (EC 1.4.1.18), no gene assigned.

L-histidine degradation II
- H2O + N-Formimino-L-glutamate <=> NH3 + N-formyl-L-glutamate in the cytosol. N-formimidoyl-L-glutamate iminohydrolase (EC 3.5.3.13), no gene assigned.
- H2O + N-formyl-L-glutamate <=> L-Glutamate + Formate in the cytosol. beta-citryl-L-glutamate hydrolase (EC 3.5.1.68), no gene assigned.

Toluene degradation
- H2O + NAD + Benzaldehyde <=> NADH + 2 H+ + Benzoate in the cytosol. Benzaldehyde:NAD+ oxidoreductase (EC 1.2.1.28, 1.2.1.29), no gene assigned.

pyrimidine deoxyribonucleosides degradation
- Phosphate + Thymidine <=> Thymine + deoxyribose 1-phosphate in the cytosol. thymidine-orthophosphate deoxyribosyltransferase (EC 2.4.2.4), no gene assigned.

catechol degradation to beta-ketoadipate
- Muconolactone <=> 3-oxoadipate-enol-lactone in the cytosol. 5-oxo-2,5-dihydrofuran-2-acetate delta3-delat2-isomerase (EC 5.3.3.4), no gene assigned.
- Muconolactone <=> H+ + cis,cis-Muconate in the cytosol. 2,5-Dihydro-5-oxofuran-2-acetate lyase (decyclizing) (EC 5.5.1.1), no gene assigned.

superpathway of L-arginine, putrescine, and 4-aminobutanoate degradation
- H2O + O2 + gamma-glutamyl-putrescine <=> NH3 + H2O2 + gamma-glutamyl-gamma-butyraldehyde in the cytosol. gamma glutamyl putrescine oxidase, no gene assigned.

alginate degradation
- NADP + 2-keto-3-deoxygluconate <=> NADPH + H+ + (4S,5S)-4,5-Dihydroxy-2,6-dioxohexanoate in the cytosol. 2-Dehydro-3-deoxy-D-gluconate:NADP+ 6-oxidoreductase (EC 1.1.1.126), no gene assigned.

pyruvate fermentation to propanoate I
- Succinate + Propionyl-CoA <=> Succinyl-CoA + Propionate in the cytosol. Propanoyl-CoA: succinate CoA-transferase (EC 2.8.3.-), no gene assigned.

superpathway of pentose and pentitol degradation
- H2O + D-Xylono-1,4-lactone <=> H+ + (2R,3S,4R)-2,3,4,5-tetrahydroxypentanoate in the cytosol. xylono-1,4-lactonase (EC 3.1.1.68), no gene assigned.

mixed acid fermentation
- Phosphate + Oxaloacetate => Phosphoenolpyruvate + H2CO3 in the cytosol. phosphate:oxaloacetate carboxy-lyase (phosphorylating) (EC 4.1.1.31), no gene assigned.